# Metabolic pathways - Mariniflexile rhizosphaerae (part 6 of 7)
KEGG pathway marf01100
Organism: Mariniflexile rhizosphaerae (Prokaryotes > Bacteria > Bacteroidota > Mariniflexile)
Derived from the reference map by orthology, which does not show that the pathway is active here.

[Further reactions]
- GTP <=> Guanosine 3'-diphosphate 5'-triphosphate. ATP + GTP <=> AMP + Guanosine 3'-diphosphate 5'-triphosphate (R00429, EC 2.7.6.5). Catalysed by GTP diphosphokinase / guanosine-3',5'-bis(diphosphate) 3'-diphosphatase: CJ739_2903.
- Guanosine 3'-diphosphate 5'-triphosphate <=> Guanosine 3',5'-bis(diphosphate). Guanosine 3'-diphosphate 5'-triphosphate + H2O <=> Guanosine 3',5'-bis(diphosphate) + Orthophosphate (R03409, EC 3.6.1.11, 3.6.1.40). Catalysed by exopolyphosphatase / guanosine-5'-triphosphate,3'-diphosphate pyrophosphatase: CJ739_3544.
- Guanosine 3',5'-bis(diphosphate) <=> GDP. Guanosine 3',5'-bis(diphosphate) + H2O <=> GDP + Diphosphate (R00336, EC 3.1.7.2). Catalysed by GTP diphosphokinase / guanosine-3',5'-bis(diphosphate) 3'-diphosphatase: CJ739_2903.
- GDP <=> GTP. GTP + Pyruvate <=> GDP + Phosphoenolpyruvate (R00430, EC 2.7.1.40). Catalysed by pyruvate kinase: CJ739_1647.
- Xanthosine 5'-phosphate <=> Xanthosine. Xanthosine 5'-phosphate + H2O <=> Xanthosine + Orthophosphate (R02719, EC 3.1.3.5). Catalysed by 5'-nucleotidase: CJ739_4060; 5'/3'-nucleotidase: CJ739_2294.
- Xanthosine <=> Xanthine. Xanthosine + Orthophosphate <=> Xanthine + alpha-D-Ribose 1-phosphate (R02297, EC 2.4.2.1). Catalysed by purine-nucleoside phosphorylase: CJ739_879; purine-nucleoside phosphorylase: CJ739_3772; purine/pyrimidine-nucleoside phosphorylase: CJ739_1854.
- dGTP <=> dGMP. dGTP + H2O <=> dGMP + Diphosphate (R01855, EC 3.6.1.-). Catalysed by XTP/dITP diphosphohydrolase: CJ739_2904.
- dGTP <=> Deoxyguanosine. dGTP + H2O <=> Deoxyguanosine + Triphosphate (R01856, EC 3.1.5.1). Catalysed by dGTPase: CJ739_1867.
- Deoxyguanosine <=> dGMP. dGMP + H2O <=> Deoxyguanosine + Orthophosphate (R01968, EC 3.1.3.5). Catalysed by 5'-nucleotidase: CJ739_4060; 5'/3'-nucleotidase: CJ739_2294.
- Deoxyguanosine <=> Guanine. Deoxyguanosine + Orthophosphate <=> Guanine + 2-Deoxy-D-ribose 1-phosphate (R01969, EC 2.4.2.1). Catalysed by purine-nucleoside phosphorylase: CJ739_879; purine-nucleoside phosphorylase: CJ739_3772.
- Dihydrofolate <=> Folate. Dihydrofolate + NAD+ <=> Folate + NADH + H+ (R02235, EC 1.5.1.3). Catalysed by dihydrofolate reductase: CJ739_2084.
- Folate <=> Tetrahydrofolate. Tetrahydrofolate + 2 NAD+ <=> Folate + 2 NADH + 2 H+ (R00937, EC 1.5.1.3). Catalysed by dihydrofolate reductase: CJ739_2084.
- Tetrahydrofolate <=> 10-Formyltetrahydrofolate. 10-Formyltetrahydrofolate + H2O <=> Formate + Tetrahydrofolate (R00944, EC 3.5.1.10). Catalysed by formyltetrahydrofolate deformylase: CJ739_2783.
- Folinic acid <=> 5,10-Methenyltetrahydrofolate. ATP + Folinic acid + H+ <=> ADP + Orthophosphate + 5,10-Methenyltetrahydrofolate (R02301, EC 6.3.3.2). Catalysed by 5-formyltetrahydrofolate cyclo-ligase: CJ739_1279.
- Tetrahydrofolate <=> 10-Formyltetrahydrofolate. L-Methionyl-tRNA + 10-Formyltetrahydrofolate <=> Tetrahydrofolate + N-Formylmethionyl-tRNA (R03940, EC 2.1.2.9). Catalysed by methionyl-tRNA formyltransferase: CJ739_3920.
- Tetrahydrofolate <=> 5,10-Methenyltetrahydrofolate. 5'-Phosphoribosylglycinamide + 5,10-Methenyltetrahydrofolate + H2O <=> 5'-Phosphoribosyl-N-formylglycinamide + Tetrahydrofolate (R04326, EC 2.1.2.2). Catalysed by phosphoribosylglycinamide formyltransferase 1: CJ739_1652.
- Folate <=> Tetrahydrofolate. Tetrahydrofolate + 2 NADP+ <=> Folate + 2 NADPH + 2 H+ (R00940, EC 1.5.1.3). Catalysed by dihydrofolate reductase: CJ739_2084.
- Dihydrofolate <=> Folate. Dihydrofolate + NADP+ <=> Folate + NADPH + H+ (R02236, EC 1.5.1.3). Catalysed by dihydrofolate reductase: CJ739_2084.
- Thiosulfate <=> Sulfite. Thiosulfate + Cyanide ion <=> Sulfite + Thiocyanate (R01931, EC 2.8.1.1). Catalysed by thiosulfate/3-mercaptopyruvate sulfurtransferase: CJ739_3282.
- Adenosine <=> Adenine. Adenosine + Orthophosphate <=> Adenine + alpha-D-Ribose 1-phosphate (R01561, EC 2.4.2.1). Catalysed by purine-nucleoside phosphorylase: CJ739_879; purine-nucleoside phosphorylase: CJ739_3772; purine/pyrimidine-nucleoside phosphorylase: CJ739_1854.
- dATP <=> dADP. dATP + Pyruvate <=> dADP + Phosphoenolpyruvate (R01138, EC 2.7.1.40). Catalysed by pyruvate kinase: CJ739_1647.
- dADP <=> dAMP. ATP + dAMP <=> ADP + dADP (R01547, EC 2.7.4.3). Catalysed by adenylate kinase: CJ739_824.
- dAMP <=> Deoxyadenosine. dAMP + H2O <=> Deoxyadenosine + Orthophosphate (R02088, EC 3.1.3.5). Catalysed by 5'-nucleotidase: CJ739_4060; 5'/3'-nucleotidase: CJ739_2294.
- Deoxyadenosine <=> Adenine. Deoxyadenosine + Orthophosphate <=> Adenine + 2-Deoxy-D-ribose 1-phosphate (R02557, EC 2.4.2.1). Catalysed by purine-nucleoside phosphorylase: CJ739_879; purine-nucleoside phosphorylase: CJ739_3772.
- dAMP <=> Deoxyadenosine. ATP + Deoxyadenosine <=> ADP + dAMP (R02089, EC 2.7.1.76). Catalysed by deoxyadenosine/deoxycytidine kinase: CJ739_528.
- L-Methionine <=> Methanethiol. L-Methionine + H2O <=> Methanethiol + Ammonia + 2-Oxobutanoate (R00654, EC 4.4.1.11). Catalysed by methionine-gamma-lyase: CJ739_3650.
- L-Methionine <=> L-Methionine S-oxide. L-Methionine + Thioredoxin disulfide + H2O <=> L-Methionine S-oxide + Thioredoxin (R02025, EC 1.8.4.14). Catalysed by L-methionine (R)-S-oxide reductase: CJ739_2188.
- Cob(I)yrinate a,c diamide <=> Adenosyl cobyrinate a,c diamide. Cob(I)yrinate a,c diamide + ATP <=> Adenosyl cobyrinate a,c diamide + Triphosphate (R05220, EC 2.5.1.17). Catalysed by cob(I)alamin adenosyltransferase: CJ739_195.
- Hypoxanthine <=> Adenine. Adenine + H2O <=> Hypoxanthine + Ammonia (R01244, EC 3.5.4.2). Catalysed by adenine deaminase: CJ739_3799.
- Hypoxanthine <=> Deoxyinosine. Deoxyinosine + Orthophosphate <=> Hypoxanthine + 2-Deoxy-D-ribose 1-phosphate (R02748, EC 2.4.2.1). Catalysed by purine-nucleoside phosphorylase: CJ739_879; purine-nucleoside phosphorylase: CJ739_3772.
- IMP <=> GMP. IMP + Ammonia + NADP+ <=> GMP + NADPH + H+ (R01134, EC 1.7.1.7). Catalysed by GMP reductase: CJ739_3264.
- Dimethylallyl diphosphate <=> tRNA containing 6-isopentenyladenosine. Dimethylallyl diphosphate + tRNA adenine <=> Diphosphate + tRNA containing 6-isopentenyladenosine (R01122, EC 2.5.1.75). Catalysed by tRNA dimethylallyltransferase: CJ739_3967.
- 3-Methyl-2-oxobutanoic acid <=> [Dihydrolipoyllysine-residue (2-methylpropanoyl)transferase] S-(2-methylpropanoyl)dihydrolipoyllysine. 3-Methyl-2-oxobutanoic acid + Enzyme N6-(lipoyl)lysine <=> [Dihydrolipoyllysine-residue (2-methylpropanoyl)transferase] S-(2-methylpropanoyl)dihydrolipoyllysine + CO2 (R01701, EC 1.2.4.4). Catalysed by 2-oxoisovalerate dehydrogenase E1 component: CJ739_3508.
- 2-Oxobutanoate <=> 2-(alpha-Hydroxypropyl)thiamine diphosphate. 2-Oxobutanoate + Thiamin diphosphate <=> 2-(alpha-Hydroxypropyl)thiamine diphosphate + CO2 (R10996, EC 1.2.4.4). Catalysed by 2-oxoisovalerate dehydrogenase E1 component: CJ739_3508.
- 2-(alpha-Hydroxypropyl)thiamine diphosphate <=> Enzyme N6-(S-propyldihydrolipoyl)lysine. 2-(alpha-Hydroxypropyl)thiamine diphosphate + Enzyme N6-(lipoyl)lysine <=> Enzyme N6-(S-propyldihydrolipoyl)lysine + Thiamin diphosphate (R10997, EC 1.2.4.4). Catalysed by 2-oxoisovalerate dehydrogenase E1 component: CJ739_3508.
- (S)-3-Methyl-2-oxopentanoic acid <=> [Dihydrolipoyllysine-residue (2-methylpropanoyl)transferase] S-(2-methylbutanoyl)dihydrolipoyllysine. (S)-3-Methyl-2-oxopentanoic acid + Enzyme N6-(lipoyl)lysine <=> [Dihydrolipoyllysine-residue (2-methylpropanoyl)transferase] S-(2-methylbutanoyl)dihydrolipoyllysine + CO2 (R04225, EC 1.2.4.4). Catalysed by 2-oxoisovalerate dehydrogenase E1 component: CJ739_3508.
- alpha-D-Glucose <=> D-Fructose (R00878, EC 5.3.1.5). Catalysed by xylose isomerase: CJ739_2054.
- D-Fructose <=> D-Fructose 6-phosphate. ATP + D-Fructose <=> ADP + D-Fructose 6-phosphate (R00760, EC 2.7.1.4). Catalysed by fructokinase: CJ739_2045, CJ739_2051, CJ739_2578, CJ739_2592.
- D-Fructose 1-phosphate <=> Glycerone phosphate. D-Fructose 1-phosphate <=> Glycerone phosphate + D-Glyceraldehyde (R02568, EC 4.1.2.13). Catalysed by fructose-bisphosphate aldolase, class II: CJ739_576.
- alpha-D-Glucose <=> beta-D-Glucose (R01602, EC 5.1.3.3). Catalysed by aldose 1-epimerase: CJ739_1663, CJ739_3753.
- alpha-D-Glucose <=> Dextrin. Dextrin + H2O <=> D-Glucose + Dextrin (R01791, EC 3.2.1.3). Catalysed by glucan 1,4-alpha-glucosidase: CJ739_1662, CJ739_2459.
- CTP <=> CMP. CTP + H2O <=> CMP + Diphosphate (R00515, EC 3.6.1.-). Catalysed by nucleoside triphosphate pyrophosphatase: CJ739_3895.
- CMP <=> Cytidine. CMP + H2O <=> Cytidine + Orthophosphate (R00511, EC 3.1.3.5). Catalysed by 5'-nucleotidase: CJ739_4060; 5'/3'-nucleotidase: CJ739_2294.
- Cytidine <=> Uridine. Cytidine + H2O <=> Uridine + Ammonia (R01878, EC 3.5.4.5). Catalysed by cytidine deaminase: CJ739_861.
- Cytidine <=> Cytosine. Cytidine + Orthophosphate <=> Cytosine + alpha-D-Ribose 1-phosphate (R02296, EC 2.4.2.2). Catalysed by purine/pyrimidine-nucleoside phosphorylase: CJ739_1854.
- CMP <=> Cytidine. ATP + Cytidine <=> ADP + CMP (R00513, EC 2.7.1.48). Catalysed by uridine kinase: CJ739_2366.
- CMP <=> Cytidine. UTP + Cytidine <=> UDP + CMP (R00516). Catalysed by uridine kinase: CJ739_2366.
- CMP <=> Cytidine. GTP + Cytidine <=> GDP + CMP (R00517, EC 2.7.1.48). Catalysed by uridine kinase: CJ739_2366.
- CMP <=> Cytidine. dATP + Cytidine <=> dADP + CMP (R01548). Catalysed by uridine kinase: CJ739_2366.
- CMP <=> Cytidine. dGTP + Cytidine <=> dGDP + CMP (R02091). Catalysed by uridine kinase: CJ739_2366.
- CMP <=> Cytidine. dCTP + Cytidine <=> dCDP + CMP (R02371). Catalysed by uridine kinase: CJ739_2366.
- CMP <=> Cytidine. dUTP + Cytidine <=> dUDP + CMP (R02372). Catalysed by uridine kinase: CJ739_2366.
- CDP <=> CMP. ATP + CMP <=> ADP + CDP (R00512, EC 2.7.4.25). Catalysed by CMP/dCMP kinase: CJ739_3562.
- dUMP <=> dCMP. dCMP + H2O <=> dUMP + Ammonia (R01663, EC 3.5.4.12). Catalysed by dCMP deaminase: CJ739_1846.
- L-Serine <=> L-Cysteine. L-Serine + Hydrogen sulfide <=> L-Cysteine + H2O (R00891, EC 4.2.1.22). Catalysed by cystathionine beta-synthase: CJ739_3344.
- L-Serine <=> 5,10-Methylenetetrahydromethanopterin. L-Serine + 5,6,7,8-Tetrahydromethanopterin <=> 5,10-Methylenetetrahydromethanopterin + Glycine + H2O (R09099, EC 2.1.2.1). Catalysed by glycine hydroxymethyltransferase: CJ739_3763.
- Chitobiose <=> N-Acetyl-D-glucosamine. Chitobiose + H2O <=> 2 N-Acetyl-D-glucosamine (R00022, EC 3.2.1.52). Catalysed by beta-N-acetylhexosaminidase: CJ739_3275; hexosaminidase: CJ739_2391.
- Uroporphyrinogen I <=> Coproporphyrinogen I. Uroporphyrinogen I <=> Coproporphyrinogen I + 4 CO2 (R04972, EC 4.1.1.37). Catalysed by uroporphyrinogen decarboxylase: CJ739_1412.
- Protoporphyrin <=> Magnesium protoporphyrin. ATP + Protoporphyrin + Magnesium cation + H2O <=> ADP + Orthophosphate + Magnesium protoporphyrin + 2 H+ (R03877, EC 6.6.1.1). Catalysed by magnesium chelatase subunit I: CJ739_418.
- Heme <=> Heme O. Heme + H2O + trans,trans-Farnesyl diphosphate <=> Heme O + Diphosphate (R07411, EC 2.5.1.141). Catalysed by heme o synthase: CJ739_1977.
- Heme O <=> Heme A. Heme O + H2O + 2 Acceptor <=> Heme A + 2 Reduced acceptor (R07412, EC 1.17.99.9). Catalysed by heme a synthase: CJ739_2828.
- Hydroxyproline <=> L-1-Pyrroline-3-hydroxy-5-carboxylate. Hydroxyproline + NAD+ <=> L-1-Pyrroline-3-hydroxy-5-carboxylate + NADH + H+ (R03291, EC 1.5.1.2). Catalysed by pyrroline-5-carboxylate reductase: CJ739_123, CJ739_2105.
- Hydroxyproline <=> L-1-Pyrroline-3-hydroxy-5-carboxylate. Hydroxyproline + NADP+ <=> L-1-Pyrroline-3-hydroxy-5-carboxylate + NADPH + H+ (R03293, EC 1.5.1.2). Catalysed by pyrroline-5-carboxylate reductase: CJ739_123, CJ739_2105.
- alpha-D-Ribose 1-phosphate <=> D-Ribose 5-phosphate (R01057, EC 5.4.2.2). Catalysed by phosphoglucomutase: CJ739_391.
- UMP <=> UTP. UTP + H2O <=> UMP + Diphosphate (R00662, EC 3.6.1.-). Catalysed by nucleoside triphosphate pyrophosphatase: CJ739_3895.
- UMP <=> Uridine. UMP + H2O <=> Uridine + Orthophosphate (R00963, EC 3.1.3.5). Catalysed by 5'-nucleotidase: CJ739_4060; 5'/3'-nucleotidase: CJ739_2294.
- UMP <=> Uracil. UMP + Diphosphate <=> Uracil + 5-Phospho-alpha-D-ribose 1-diphosphate (R00966, EC 2.4.2.9). Catalysed by uracil phosphoribosyltransferase: CJ739_1480, CJ739_3211; pyrimidine operon attenuation protein / uracil phosphoribosyltransferase: CJ739_3560, CJ739_51.
- UMP <=> Uridine. UTP + Uridine <=> UDP + UMP (R00967). Catalysed by uridine kinase: CJ739_2366.
- UMP <=> Uridine. GTP + Uridine <=> GDP + UMP (R00968, EC 2.7.1.48). Catalysed by uridine kinase: CJ739_2366.
- UMP <=> Uridine. ITP + Uridine <=> IDP + UMP (R00970). Catalysed by uridine kinase: CJ739_2366.
- UMP <=> Uridine. dGTP + Uridine <=> dGDP + UMP (R01880). Catalysed by uridine kinase: CJ739_2366.
- UMP <=> Uridine. dTTP + Uridine <=> dTDP + UMP (R02097). Catalysed by uridine kinase: CJ739_2366.
- UMP <=> Uridine. dCTP + Uridine <=> dCDP + UMP (R02327). Catalysed by uridine kinase: CJ739_2366.
- UMP <=> Uridine. dUTP + Uridine <=> dUDP + UMP (R02332). Catalysed by uridine kinase: CJ739_2366.
- Thiamin diphosphate <=> Thiamin monophosphate. Thiamin diphosphate + H2O <=> Thiamin monophosphate + Orthophosphate (R00615, EC 3.6.1.-). Catalysed by ribosome biogenesis GTPase / thiamine phosphate phosphatase: CJ739_2149.
- Thiamin diphosphate <=> Thiamin triphosphate. Thiamin diphosphate + ADP <=> Thiamin triphosphate + AMP (R11319, EC 2.7.4.3). Catalysed by adenylate kinase: CJ739_824.
- Menaquinone <=> Menaquinol. Menaquinone + H+ + NADH <=> Menaquinol + NAD+ (R02964, EC 1.6.5.2). Catalysed by NAD(P)H dehydrogenase (quinone): CJ739_200.
- 2-Polyprenyl-6-methoxy-1,4-benzoquinone <=> 2-Polyprenyl-3-methyl-6-methoxy-1,4-benzoquinone. 2-Polyprenyl-6-methoxy-1,4-benzoquinone + S-Adenosyl-L-methionine <=> 2-Polyprenyl-3-methyl-6-methoxy-1,4-benzoquinone + S-Adenosyl-L-homocysteine (R08774). Catalysed by demethylmenaquinone methyltransferase / 2-methoxy-6-polyprenyl-1,4-benzoquinol methylase: CJ739_572.
- meso-2,6-Diaminoheptanedioate <=> UDP-N-acetylmuramoyl-L-alanyl-gamma-D-glutamyl-meso-2,6-diaminopimelate. ATP + UDP-N-acetylmuramoyl-L-alanyl-D-glutamate + meso-2,6-Diaminoheptanedioate <=> ADP + Orthophosphate + UDP-N-acetylmuramoyl-L-alanyl-gamma-D-glutamyl-meso-2,6-diaminopimelate (R02788, EC 6.3.2.13). Catalysed by UDP-N-acetylmuramoyl-L-alanyl-D-glutamate--2,6-diaminopimelate ligase: CJ739_734.
- UDP-N-acetylmuramoyl-L-alanyl-gamma-D-glutamyl-meso-2,6-diaminopimelate <=> UDP-N-acetylmuramoyl-L-alanyl-D-glutamyl-6-carboxy-L-lysyl-D-alanyl-D-alanine. ATP + UDP-N-acetylmuramoyl-L-alanyl-gamma-D-glutamyl-meso-2,6-diaminopimelate + D-Alanyl-D-alanine <=> ADP + Orthophosphate + UDP-N-acetylmuramoyl-L-alanyl-D-glutamyl-6-carboxy-L-lysyl-D-alanyl-D-alanine (R04617, EC 6.3.2.10). Catalysed by UDP-N-acetylmuramoyl-tripeptide--D-alanyl-D-alanine ligase: CJ739_865.
- UDP-N-acetylmuramoyl-L-alanyl-D-glutamyl-6-carboxy-L-lysyl-D-alanyl-D-alanine <=> Undecaprenyl-diphospho-N-acetylmuramoyl-L-alanyl-D-glutamyl-meso-2,6-diaminopimeloyl-D-alanyl-D-alanine. UDP-N-acetylmuramoyl-L-alanyl-D-glutamyl-6-carboxy-L-lysyl-D-alanyl-D-alanine + di-trans,poly-cis-Undecaprenyl phosphate <=> UMP + Undecaprenyl-diphospho-N-acetylmuramoyl-L-alanyl-D-glutamyl-meso-2,6-diaminopimeloyl-D-alanyl-D-alanine (R05630, EC 2.7.8.13). Catalysed by phospho-N-acetylmuramoyl-pentapeptide-transferase: CJ739_733.
- Undecaprenyl-diphospho-N-acetylmuramoyl-L-alanyl-D-glutamyl-meso-2,6-diaminopimeloyl-D-alanyl-D-alanine <=> Undecaprenyl-diphospho-N-acetylmuramoyl-(N-acetylglucosamine)-L-alanyl-D-glutamyl-meso-2,6-diaminopimeloyl-D-alanyl-D-alanine. Undecaprenyl-diphospho-N-acetylmuramoyl-L-alanyl-D-glutamyl-meso-2,6-diaminopimeloyl-D-alanyl-D-alanine + UDP-N-acetyl-alpha-D-glucosamine <=> Undecaprenyl-diphospho-N-acetylmuramoyl-(N-acetylglucosamine)-L-alanyl-D-glutamyl-meso-2,6-diaminopimeloyl-D-alanyl-D-alanine + UDP (R05032, EC 2.4.1.227). Catalysed by UDP-N-acetylglucosamine--N-acetylmuramyl-(pentapeptide) pyrophosphoryl-undecaprenol N-acetylglucosamine transferase: CJ739_730.
- Sucrose <=> D-Glucose + D-Fructose. Sucrose + H2O <=> D-Fructose + D-Glucose (R00801, EC 3.2.1.20, 3.2.1.26). Catalysed by alpha-glucosidase: CJ739_1573, CJ739_3143, CJ739_3723; beta-fructofuranosidase: CJ739_2038.
- Cellobiose <=> D-Glucose. Cellobiose + H2O <=> 2 D-Glucose (R00306, EC 3.2.1.21). Catalysed by beta-glucosidase: CJ739_1007, CJ739_1044, CJ739_1646, CJ739_2059, CJ739_2394, CJ739_2577, CJ739_2580, CJ739_3038, CJ739_3040, CJ739_711.
- Cellulose <=> Cellodextrin. Cellulose + H2O <=> Cellulose + Cellodextrin (R11307, EC 3.2.1.4). Catalysed by endoglucanase: CJ739_1008, CJ739_708.
- Cellodextrin <=> Cellobiose. Cellodextrin + (n-2) H2O <=> (n-2) D-Glucose + Cellobiose (R02887, EC 3.2.1.21). Catalysed by beta-glucosidase: CJ739_1007, CJ739_1044, CJ739_1646, CJ739_2059, CJ739_2394, CJ739_2577, CJ739_2580, CJ739_3038, CJ739_3040, CJ739_711.
- Cellodextrin <=> Cellobiose (R11308, EC 3.2.1.4). Catalysed by endoglucanase: CJ739_1008, CJ739_708.
- beta-D-Glucoside <=> D-Glucose. beta-D-Glucoside + H2O <=> D-Glucose + ROH (R03527, EC 3.2.1.21). Catalysed by beta-glucosidase: CJ739_1007, CJ739_1044, CJ739_1646, CJ739_2059, CJ739_2394, CJ739_2577, CJ739_2580, CJ739_3038, CJ739_3040, CJ739_711.
- D-Glucuronolactone <=> D-Glucarate. D-Glucuronolactone + NAD+ + 2 H2O <=> D-Glucarate + NADH + H+ (R02957, EC 1.2.1.3). Catalysed by aldehyde dehydrogenase (NAD+): CJ739_3644.
- 3-Dehydro-L-gulonate <=> (4R,5S)-4,5,6-Trihydroxy-2,3-dioxohexanoate. 3-Dehydro-L-gulonate + NAD+ <=> (4R,5S)-4,5,6-Trihydroxy-2,3-dioxohexanoate + NADH + H+ (R02637, EC 1.1.1.130). Catalysed by 3-dehydro-L-gulonate 2-dehydrogenase: CJ739_2488.
- 3-Dehydro-L-gulonate <=> (4R,5S)-4,5,6-Trihydroxy-2,3-dioxohexanoate. 3-Dehydro-L-gulonate + NADP+ <=> (4R,5S)-4,5,6-Trihydroxy-2,3-dioxohexanoate + NADPH + H+ (R02639, EC 1.1.1.130). Catalysed by 3-dehydro-L-gulonate 2-dehydrogenase: CJ739_2488.
- L-Arabinose <=> L-Ribulose (R01761, EC 5.3.1.4). Catalysed by L-arabinose isomerase: CJ739_925.
- O-Succinyl-L-homoserine <=> L-Homocysteine. O-Succinyl-L-homoserine + Hydrogen sulfide <=> L-Homocysteine + Succinate (R01288, EC 2.5.1.-). Catalysed by O-succinylhomoserine sulfhydrylase: CJ739_2120.
- Indole-3-acetaldehyde <=> Indole-3-acetate. Indole-3-acetaldehyde + NAD+ + H2O <=> Indole-3-acetate + NADH + H+ (R02678, EC 1.2.1.3). Catalysed by aldehyde dehydrogenase (NAD+): CJ739_3644.
- L-Formylkynurenine <=> Formylanthranilate. L-Formylkynurenine + H2O <=> Formylanthranilate + L-Alanine (R03936, EC 3.7.1.3). Catalysed by kynureninase: CJ739_782.
- Anthranilate <=> L-Kynurenine. L-Kynurenine + H2O <=> Anthranilate + L-Alanine (R00987, EC 3.7.1.3). Catalysed by kynureninase: CJ739_782.
- 3-Hydroxyanthranilate <=> Cinnavalininate. 2 3-Hydroxyanthranilate + 4 Oxygen <=> Cinnavalininate + 2 Superoxide + 2 Hydrogen peroxide + 2 H+ (R02670, EC 1.11.1.21, 1.11.1.6). Catalysed by catalase: CJ739_211; catalase-peroxidase: CJ739_3656.
- Nicotinate D-ribonucleotide <=> Nicotinate D-ribonucleoside. Nicotinate D-ribonucleotide + H2O <=> Nicotinate D-ribonucleoside + Orthophosphate (R03346, EC 3.1.3.5). Catalysed by 5'-nucleotidase: CJ739_4060; 5'/3'-nucleotidase: CJ739_2294.
- Nicotinate D-ribonucleoside <=> Nicotinate. Nicotinate D-ribonucleoside + Orthophosphate <=> Nicotinate + alpha-D-Ribose 1-phosphate + H+ (R02295, EC 2.4.2.1). Catalysed by purine-nucleoside phosphorylase: CJ739_879; purine-nucleoside phosphorylase: CJ739_3772.
- NAD+ <=> NADP+. ATP + NAD+ <=> ADP + NADP+ (R00104, EC 2.7.1.23). Catalysed by NAD+ kinase: CJ739_2008.
- NAD+ <=> Nicotinamide. NAD+ + Histone N6-acetyl-L-lysine + H2O <=> Nicotinamide + Histone-L-lysine + O-Acetyl-ADP-ribose + H+ (R10633, EC 2.3.1.286). Catalysed by NAD-dependent protein deacetylase/lipoamidase: CJ739_325.
- NAD+ <=> Nicotinamide. NAD+ + Protein N6-acetyl-L-lysine + H2O <=> Nicotinamide + Protein lysine + O-Acetyl-ADP-ribose + H+ (R10634, EC 2.3.1.286). Catalysed by NAD-dependent protein deacetylase/lipoamidase: CJ739_325.
- dGDP <=> dGTP. dGTP + Pyruvate <=> dGDP + Phosphoenolpyruvate (R01858, EC 2.7.1.40). Catalysed by pyruvate kinase: CJ739_1647.
- dGDP <=> dGMP. ATP + dGMP <=> ADP + dGDP (R02090, EC 2.7.4.8). Catalysed by guanylate kinase: CJ739_1724.
- dCDP <=> dCMP. ATP + dCMP <=> ADP + dCDP (R01665, EC 2.7.4.25). Catalysed by CMP/dCMP kinase: CJ739_3562.
- Links Enzyme N6-(lipoyl)lysine + 4-Methyl-2-oxopentanoate and [Dihydrolipoyllysine-residue (2-methylpropanoyl)transferase] S-(3-methylbutanoyl)dihydrolipoyllysine. 4-Methyl-2-oxopentanoate + Enzyme N6-(lipoyl)lysine <=> [Dihydrolipoyllysine-residue (2-methylpropanoyl)transferase] S-(3-methylbutanoyl)dihydrolipoyllysine + CO2 (R01702, EC 1.2.4.4). Catalysed by 2-oxoisovalerate dehydrogenase E1 component: CJ739_3508.
- (Alginate)n <=> Oligouronide with 4-deoxy-alpha-L-erythro-hex-4-enopyranuronosyl group (R03706, EC 4.2.2.3). Catalysed by poly(beta-D-mannuronate) lyase: CJ739_3047, CJ739_3054.
- 1,4-beta-D-Mannan <=> D-Mannose. 1,4-beta-D-Mannan + (n-1) H2O <=> n D-Mannose (R01332, EC 3.2.1.78). Catalysed by mannan endo-1,4-beta-mannosidase: CJ739_713, CJ739_717; mannan endo-1,4-beta-mannosidase: CJ739_712.
- L-Alanine <=> Pyruvate. L-Alanine + NAD+ + H2O <=> Pyruvate + Ammonia + NADH + H+ (R00396, EC 1.4.1.1). Catalysed by alanine dehydrogenase: CJ739_1174, CJ739_3122, CJ739_3470.
- L-Alanine <=> D-Alanine (R00401, EC 5.1.1.1). Catalysed by alanine racemase: CJ739_1622.
- Indole <=> L-Tryptophan. L-Serine + Indole <=> L-Tryptophan + H2O (R00674, EC 4.2.1.20). Catalysed by tryptophan synthase alpha chain: CJ739_2603; tryptophan synthase beta chain: CJ739_2605.
- Pyridoxal phosphate <=> Pyridoxamine phosphate. Pyridoxamine phosphate + H2O + Oxygen <=> Pyridoxal phosphate + Ammonia + Hydrogen peroxide (R00277, EC 1.4.3.5). Catalysed by pyridoxamine 5'-phosphate oxidase: CJ739_3554.
- Thymine <=> Thymidine. Thymidine + Orthophosphate <=> Thymine + 2-Deoxy-D-ribose 1-phosphate (R01570, EC 2.4.2.2). Catalysed by purine/pyrimidine-nucleoside phosphorylase: CJ739_1854.
- Thymidine <=> dTMP. ATP + Thymidine <=> ADP + dTMP (R01567, EC 2.7.1.21). Catalysed by thymidine kinase: CJ739_1623.
- dTTP <=> dTMP. dTTP + H2O <=> dTMP + Diphosphate (R11323, EC 3.6.1.-). Catalysed by nucleoside triphosphate pyrophosphatase: CJ739_3895.
- Thymidine <=> dTMP. dTMP + H2O <=> Thymidine + Orthophosphate (R01569, EC 3.1.3.5). Catalysed by 5'-nucleotidase: CJ739_4060; 5'/3'-nucleotidase: CJ739_2294.
- 7,8-Diaminononanoate <=> 8-Amino-7-(carboxyamino)nonanoate. 7,8-Diaminononanoate + CO2 <=> 8-Amino-7-(carboxyamino)nonanoate (R12933, EC 6.3.3.3). Catalysed by dethiobiotin synthetase: CJ739_1300.
- 3-Hydroxypimeloyl-CoA <=> 3-Oxopimeloyl-CoA. 3-Hydroxypimeloyl-CoA + NAD+ <=> 3-Oxopimeloyl-CoA + NADH + H+ (R05305, EC 1.1.1.35). Catalysed by 3-hydroxyacyl-CoA dehydrogenase: CJ739_408.
- 3-Oxopimeloyl-CoA <=> Glutaryl-CoA. 3-Oxopimeloyl-CoA + CoA <=> Glutaryl-CoA + Acetyl-CoA (R05586, EC 2.3.1.16). Catalysed by acetyl-CoA acyltransferase: CJ739_409.
- Biotin <=> Biotinyl-5'-AMP. ATP + Biotin <=> Diphosphate + Biotinyl-5'-AMP (R01074, EC 6.3.4.15). Catalysed by BirA family transcriptional regulator, biotin operon repressor / biotin---[acetyl-CoA-carboxylase] ligase: CJ739_446.
- Biotinyl-5'-AMP <=> Holo-[carboxylase]. Biotinyl-5'-AMP + Apo-[carboxylase] <=> AMP + Holo-[carboxylase] (R05145, EC 6.3.4.15). Catalysed by BirA family transcriptional regulator, biotin operon repressor / biotin---[acetyl-CoA-carboxylase] ligase: CJ739_446.
- HCO3- <=> CO2. HCO3- + H+ <=> CO2 + H2O (R10092, EC 4.2.1.1). Catalysed by carbonic anhydrase: CJ739_1701, CJ739_1810.
- Starch <=> alpha-D-Glucose. Starch + H2O <=> D-Glucose + Starch (R01790, EC 3.2.1.3). Catalysed by glucan 1,4-alpha-glucosidase: CJ739_1662, CJ739_2459.
- Maltose <=> D-Glucose. Maltose + H2O <=> 2 D-Glucose (R00028, EC 3.2.1.20). Catalysed by alpha-glucosidase: CJ739_1573, CJ739_3143, CJ739_3723.
- Maltose <=> D-Glucose. Maltose + Orthophosphate <=> D-Glucose + beta-D-Glucose 1-phosphate (R01555, EC 2.4.1.8). Catalysed by maltose phosphorylase: CJ739_2458.
- Tetrahydrobiopterin <=> 4a-Hydroxytetrahydrobiopterin. L-Phenylalanine + Tetrahydrobiopterin + Oxygen <=> L-Tyrosine + 4a-Hydroxytetrahydrobiopterin (R07211, EC 1.14.16.1). Catalysed by phenylalanine-4-hydroxylase: CJ739_2242.
- 4a-Hydroxytetrahydrobiopterin <=> Dihydrobiopterin. 4a-Hydroxytetrahydrobiopterin <=> Dihydrobiopterin + H2O (R04734, EC 4.2.1.96). Catalysed by 4a-hydroxytetrahydrobiopterin dehydratase: CJ739_3526.
- Tetrahydrobiopterin <=> 7,8-Dihydrobiopterin. Tetrahydrobiopterin + NADP+ <=> 7,8-Dihydrobiopterin + NADPH + H+ (R11765, EC 1.5.1.3). Catalysed by dihydrofolate reductase: CJ739_2084.
- O-Acetyl-L-serine <=> S-Sulfo-L-cysteine. O-Acetyl-L-serine + Thiosulfate <=> S-Sulfo-L-cysteine + Acetate (R03132, EC 2.5.1.144). Catalysed by S-sulfo-L-cysteine synthase (O-acetyl-L-serine-dependent): CJ739_2132.
- Naringenin 7-O-beta-D-glucoside <=> Naringin. Naringin + H2O <=> Naringenin 7-O-beta-D-glucoside + beta-L-Rhamnose (R13064, EC 3.2.1.40). Catalysed by alpha-L-rhamnosidase: CJ739_946, CJ739_951.
- Naringenin <=> Naringenin 7-O-beta-D-glucoside. Naringenin 7-O-beta-D-glucoside + H2O <=> Naringenin + beta-D-Glucose (R13081, EC 3.2.1.21). Catalysed by beta-glucosidase: CJ739_1007, CJ739_1044, CJ739_1646, CJ739_2059, CJ739_2394, CJ739_2577, CJ739_2580, CJ739_3038, CJ739_3040, CJ739_711.
- (S)-4-Hydroxymandelonitrile <=> Dhurrin. Dhurrin + H2O <=> (S)-4-Hydroxymandelonitrile + beta-D-Glucose (R10035, EC 3.2.1.21). Catalysed by beta-glucosidase: CJ739_1007, CJ739_1044, CJ739_1646, CJ739_2059, CJ739_2394, CJ739_2577, CJ739_2580, CJ739_3038, CJ739_3040, CJ739_711.
- L-Ribulose 5-phosphate <=> L-Ribulose. ATP + L-Ribulose <=> ADP + L-Ribulose 5-phosphate (R02439, EC 2.7.1.16). Catalysed by L-ribulokinase: CJ739_929.
- Molybdoenzyme molybdenum cofactor <=> Guanylyl molybdenum cofactor. Molybdoenzyme molybdenum cofactor + GTP <=> Guanylyl molybdenum cofactor + Diphosphate (R11581, EC 2.7.7.77). Catalysed by molybdenum cofactor guanylyltransferase: CJ739_3252.
- 5-Oxoproline <=> L-Glutamate. ATP + 5-Oxoproline + 2 H2O <=> ADP + Orthophosphate + L-Glutamate (R00251, EC 3.5.2.9). Catalysed by 5-oxoprolinase (ATP-hydrolysing) subunit A: CJ739_3775.
- Propanoate <=> Propanoyl-CoA. ATP + Propanoate + CoA <=> AMP + Diphosphate + Propanoyl-CoA (R00925, EC 6.2.1.1). Catalysed by acetyl-CoA synthetase: CJ739_3826.
- Propanoate <=> Propanoyl phosphate. ATP + Propanoate <=> ADP + Propanoyl phosphate (R01353, EC 2.7.2.1). Catalysed by acetate kinase: CJ739_2140.
- D-Tagatose 6-phosphate <=> D-Tagatose 1,6-bisphosphate. D-Tagatose 6-phosphate + ATP <=> D-Tagatose 1,6-bisphosphate + ADP (R03236, EC 2.7.1.11). Catalysed by 6-phosphofructokinase 1: CJ739_3780; 6-phosphofructokinase 2: CJ739_3231; ATP-dependent phosphofructokinase / diphosphate-dependent phosphofructokinase: CJ739_3064.
- D-Tagatose 6-phosphate <=> D-Tagatose 1,6-bisphosphate. CTP + D-Tagatose 6-phosphate <=> CDP + D-Tagatose 1,6-bisphosphate (R03237, EC 2.7.1.11). Catalysed by 6-phosphofructokinase 1: CJ739_3780; 6-phosphofructokinase 2: CJ739_3231.
- D-Tagatose 6-phosphate <=> D-Tagatose 1,6-bisphosphate. UTP + D-Tagatose 6-phosphate <=> UDP + D-Tagatose 1,6-bisphosphate (R03238, EC 2.7.1.11). Catalysed by 6-phosphofructokinase 1: CJ739_3780; 6-phosphofructokinase 2: CJ739_3231.
- D-Tagatose 6-phosphate <=> D-Tagatose 1,6-bisphosphate. ITP + D-Tagatose 6-phosphate <=> IDP + D-Tagatose 1,6-bisphosphate (R03239, EC 2.7.1.11). Catalysed by 6-phosphofructokinase 1: CJ739_3780; 6-phosphofructokinase 2: CJ739_3231.
- Agmatine <=> N-Carbamoylputrescine. Agmatine + H2O <=> N-Carbamoylputrescine + Ammonia (R01416, EC 3.5.3.12). Catalysed by agmatine deiminase: CJ739_2919.
- N-Carbamoylputrescine <=> Putrescine. N-Carbamoylputrescine + H2O <=> Putrescine + CO2 + Ammonia (R01152, EC 3.5.1.53). Catalysed by N-carbamoylputrescine amidase: CJ739_2920.
